glycerol degradation to butanol in an organism that the file does not name
Subsystem of halo_metacycmodel_100 (Halo-GEM), a genome-scale metabolic model of an organism that the file does not name. It holds 6 reactions and 8 genes.

- D-glyceraldehyde 3-phosphate + NAD+ + phosphate <=> 3-phospho-D-glyceroyl-phosphate + NADH + H+ in the system. glyceraldehyde-3-phosphate dehydrogenase;NAD-dependent glyceraldehyde-3-phosphate dehydrogenase;NAD+-dependent glyceraldehyde-3-phosphate dehydrogenase;glyceraldehyde 3-phosphate dehydrogenase (EC 1.2.1.12), encoded by TD01GL001290 or TD01GL001582.
- ATP + 3-phospho-D-glycerate <=> ADP + 3-phospho-D-glyceroyl-phosphate in the system. phosphoglycerate kinase;3-phosphoglycerate kinase (EC 2.7.2.3), encoded by TD01GL000049.
- 2-phospho-D-glycerate <=> 3-phospho-D-glycerate in the system. 2,3-bisphosphoglycerate-independent phosphoglycerate mutase;2,3-bisphosphoglycerate-dependent phosphoglycerate mutase;cofactor-independent phosphoglycerate mutase (EC 5.4.2.12), encoded by TD01GL000030.
- 2-phospho-D-glycerate <=> phosphoenolpyruvate + H2O in the system. enolase;phosphoglycerate enolase;phosphopyruvate hydratase (EC 4.2.1.11), encoded by TD01GL000733.
- ADP + phosphoenolpyruvate + H+ => ATP + pyruvate in the system. pyruvate kinase (EC 2.7.1.40), encoded by TD01GL001411 or TD01GL003014.
- D-glyceraldehyde 3-phosphate <=> glycerone phosphate in the system. triose phosphate isomerase;D-glyceraldehyde-3-phosphate aldose-ketose-isomerase;triosephosphate isomerase;triose-phosphate isomerase (EC 5.3.1.1), encoded by TD01GL000357.